A KEGG organism pathway
Organism: Pseudoalteromonas sp. MM1 (Prokaryotes > Bacteria > other Gammaproteobacteria > Pseudoalteromonas)
The steps and any description are KEGG's general ones. This genome's genes are matched to them by orthology.

## Reactions
5-Fluoromuconolactone => 2-Maleylacetate. 5-Fluoromuconolactone + H2O <=> 2-Maleylacetate + Hydrofluoric acid (R08120, EC 3.1.1.45). Catalysed by carboxymethylenebutenolidase: PspMM1_09360.
4-Fluoromuconolactone => 2-Maleylacetate. 4-Fluoromuconolactone + H2O <=> 2-Maleylacetate + Hydrofluoric acid (R08121, EC 3.1.1.45). Catalysed by carboxymethylenebutenolidase: PspMM1_09360.

Name of this pathway: Fluorobenzoate degradation - Pseudoalteromonas sp. MM1
KEGG pathway psmm00364
Class: Metabolism > Xenobiotics biodegradation and metabolism
